One subsystem of Path2Models BMID000000140719, a genome-scale metabolic model of Halothermothrix orenii (strain H 168 / OCM 544 / DSM 9562): 5 reactions and 10 genes.
The model assigns no subsystems; reactions are grouped by the KEGG pathway of their KEGG reaction, so a group may be only a fragment of its pathway. Arrows are two-way because the pipeline did not curate directions.

1. 6-phospho-D-gluconate:NADP+ 2-oxidoreductase (decarboxylating), EC 1.1.1.-, 1.1.1.44
   CO(2) + D-ribulose 5-phosphate(2-) + NADPH <-> 6-phosphonatooxy-D-gluconate + NADP(+)  (intracellular)
   Genes: Hore_16280 or MetaCyc_GHB1_1692_MONOMER

2. D-glucose-6-phosphate:NADP+ 1-oxidoreductase, EC 1.1.1.49
   H(+) + 6-O-phosphono-D-glucono-1,5-lactone + NADPH <-> NADP(+) + beta-D-glucose 6-phosphate(2-)  (intracellular)
   Genes: Hore_16270 or MetaCyc_GHB1_1691_MONOMER

3. Isocitrate:NADP+ oxidoreductase (decarboxylating), EC 1.1.1.42
   CO(2) + 2-oxoglutarate + NADPH <-> NADP(+) + isocitrate(3-)  (intracellular)
   Genes: Hore_08060

4. gamma-L-glutamyl-L-cysteine:glycine ligase (ADP-forming), EC 6.3.2.3
   H(+) + glutathione + ADP + phosphate <-> glycine + ATP + L-gamma-glutamyl-L-cysteinate(1-)  (intracellular)

5. L-glutamate:L-cysteine gamma-ligase (ADP-forming), EC 6.3.2.2
   H(+) + L-gamma-glutamyl-L-cysteinate(1-) + ADP + phosphate <-> ATP + L-cysteine zwitterion + L-glutamate  (intracellular)
   Genes: Hore_08400 or MetaCyc_GHB1_1116_MONOMER or MetaCyc_GHB1_1181_MONOMER or MetaCyc_GHB1_1583_MONOMER or MetaCyc_GHB1_876_MONOMER

Subsystem: Glutathione metabolism